Tryptophan metabolism in Cyanothece sp. (strain PCC 8801)
Subsystem of Path2Models BMID000000141650, a genome-scale metabolic model of Cyanothece sp. (strain PCC 8801). It holds 21 reactions and 15 genes.
The model assigns no subsystems; reactions are grouped by the KEGG pathway of their KEGG reaction, so a group may be only a fragment of its pathway. Arrows are two-way because the pipeline did not curate directions.

- H(+) + 3-(indol-3-yl)pyruvate <=> CO(2) + indole-3-acetaldehyde in the intracellular. 3-(indol-3-yl)pyruvate carboxy-lyase [(2-indol-3-yl)acetaldehyde-forming] (EC 4.1.1.43, 4.1.1.74), encoded by PCC8801_2156.
- H(+) + 5-hydroxy-L-kynurenine <=> CO(2) + 5-hydroxykynurenamine in the intracellular. 5-Hydroxykynurenamine decarboxy-lyase (EC 4.1.1.28), encoded by PCC8801_0883.
- H2O + 5-hydroxykynurenamine + dioxygen <=> NH4(+) + H2O + hydrogen peroxide + quinoline-4,6-diol in the intracellular. 5-Hydroxykynurenamine:oxygen oxidoreductase(deaminating)(flavin-containing) (EC 1.4.3.4), encoded by PCC8801_0817 or PCC8801_3473.
- dioxygen + 3-Hydroxykynurenamine <=> NH4(+) + hydrogen peroxide + quinoline-4,8-diol in the intracellular. 3-Hydroxykynurenamine:oxygen oxidoreductase(deaminating)(flavin-containing) (EC 1.4.3.4), encoded by PCC8801_0817 or PCC8801_3473.
- H(+) + H2O + serotonin + dioxygen <=> H(+) + (5-hydroxyindol-3-yl)acetaldehyde + NH4(+) + hydrogen peroxide in the intracellular. 5-Hydroxytryptamine:oxygen oxidoreductase(deaminating)(flavin-containing) (EC 1.4.3.21, 1.4.3.22, 1.4.3.4), encoded by PCC8801_0817 or PCC8801_3473 or MetaCyc_GHLK_823_MONOMER.
- 2 H(+) + NADH(2-) + (5-hydroxyindol-3-yl)acetate <=> (5-hydroxyindol-3-yl)acetaldehyde + H2O + NAD(+) in the intracellular. 5-Hydroxyindoleacetaldehyde:NAD+ oxidoreductase (EC 1.2.1.3), encoded by PCC8801_1527.
- H(+) + (5-hydroxyindol-3-yl)acetate + hydrogen peroxide <=> (5-hydroxyindol-3-yl)acetaldehyde + H2O + dioxygen in the intracellular. 5-hydroxyindoleacetaldehyde:oxygen oxidoreductase (EC 1.2.3.1), encoded by PCC8801_1527.
- H2O + NADP(+) + 3-hydroxy-L-kynurenine zwitterion <=> H(+) + L-kynurenine zwitterion + dioxygen + NADPH in the intracellular. L-Kynurenine,NADPH:oxygen oxidoreductase (3-hydroxylating) (EC 1.14.13.9), encoded by PCC8801_0812 or MetaCyc_GHLK_818_MONOMER.
- H(+) + L-kynurenine zwitterion + formate <=> N-formyl-L-kynurenine zwitterion + H2O in the intracellular. N-Formyl-L-kynurenine amidohydrolase (EC 3.5.1.9), encoded by PCC8801_0049.
- H(+) + H2O + dioxygen + tryptaminium <=> H(+) + NH4(+) + hydrogen peroxide + indole-3-acetaldehyde in the intracellular. Tryptamine:oxygen oxidoreductase(deaminating) (EC 1.4.3.21, 1.4.3.22, 1.4.3.4), encoded by PCC8801_0817 or PCC8801_3473 or MetaCyc_GHLK_823_MONOMER.
- H2O + indole-3-acetaldehyde + NAD(+) <=> 2 H(+) + NADH(2-) + indole-3-acetate in the intracellular. Indole-3-acetaldehyde:NAD+ oxidoreductase (EC 1.2.1.3), encoded by PCC8801_1527.
- H2O + indole-3-acetamide <=> NH4(+) + indole-3-acetate in the intracellular. Indole-3-acetamide amidohydrolase (EC 3.5.1.4), encoded by PCC8801_1372 or MetaCyc_GHLK_1382_MONOMER or MetaCyc_GHLK_3542_MONOMER.
- H2O + dioxygen + indole-3-acetaldehyde <=> H(+) + hydrogen peroxide + indole-3-acetate in the intracellular. indole-3-acetaldehyde:oxygen oxidoreductase (EC 1.2.3.7), no gene assigned.
- H(+) + indole-3-acetonitrile + 2 H2O <=> H(+) + NH4(+) + indole-3-acetate in the intracellular. 3-Indoleacetonitrile aminohydrolase (EC 3.5.5.1), encoded by MetaCyc_GHLK_992_MONOMER or MetaCyc_GHLK_1204_MONOMER.
- H(+) + cis,cis-2-amino-3-(3-oxoprop-1-enyl)but-2-enedioate <=> 3-hydroxyanthranilate + dioxygen in the intracellular. 3-Hydroxyanthranilate:oxygen 3,4-oxidoreductase (decyclizing) (EC 1.13.11.6), no gene assigned.
- H2O + 3-hydroxy-L-kynurenine zwitterion <=> H(+) + L-alanine zwitterion + 3-hydroxyanthranilate in the intracellular. 3-Hydroxy-L-kynurenine hydrolase (EC 3.7.1.3), no gene assigned.
- H(+) + 5-hydroxy-L-tryptophan zwitterion <=> CO(2) + serotonin in the intracellular. 5-Hydroxy-L-tryptophan decarboxy-lyase (EC 4.1.1.28), encoded by PCC8801_0883 or MetaCyc_GHLK_889_MONOMER.
- H(+) + L-tryptophan zwitterion <=> CO(2) + tryptaminium in the intracellular. L-Tryptophan decarboxy-lyase (EC 4.1.1.28), encoded by PCC8801_0883 or MetaCyc_GHLK_889_MONOMER.
- H2O + N-formylanthranilate <=> H(+) + anthranilate + formate in the intracellular. N-Formylanthranilate amidohydrolase (EC 3.5.1.9), encoded by PCC8801_0049.
- H2O + 5-hydroxy-N-formylkynurenine <=> H(+) + 5-hydroxy-L-kynurenine + formate in the intracellular. Aryl-formylamine amidohydrolase (EC 3.5.1.9), encoded by PCC8801_0049.
- H2O + quinolinate(2-) <=> cis,cis-2-amino-3-(3-oxoprop-1-enyl)but-2-enedioate in the intracellular. R04293, no gene assigned.

Genes: PCC8801_2156, PCC8801_0817, PCC8801_3473, PCC8801_0883, MetaCyc_GHLK_889_MONOMER, PCC8801_0049, PCC8801_0812, MetaCyc_GHLK_818_MONOMER, MetaCyc_GHLK_823_MONOMER, PCC8801_1527, PCC8801_1372, MetaCyc_GHLK_1382_MONOMER, MetaCyc_GHLK_3542_MONOMER, MetaCyc_GHLK_992_MONOMER, MetaCyc_GHLK_1204_MONOMER